Xenobiotics metabolism in Klebsiella pneumoniae UHKPC81
Subsystem of AGORA2 Klebsiella pneumoniae UHKPC81, a genome-scale metabolic model of Klebsiella pneumoniae UHKPC81, version 2.01. It holds 60 reactions and 57 genes.
Reactions are grouped by the subsystem they have in other AGORA2 strains.

1. alcophosphamide:NAD+ oxidoreductase (APOR)
   Aldophosphamide + H+ + NADH <=> Alcophosphamide + NAD+  (cytoplasm)
   Genes: WP_020801964.1 or WP_004151164.1 or HK36_RS09285 or HK36_RS23415 or HK36_RS00310 or HK36_RS16900 or WP_020802428.1 or HK36_RS13925 or WP_020802366.1 or WP_032447607.1 or HK36_RS05050 or WP_004178400.1 or HK36_RS05295 or WP_020802314.1

2. 2-carboxybenzaldehyde dehydrogenase (CBZALDDH)
   H2O + NAD+ + o-Formylbenzoic acid <=> 2 H+ + NADH + Phthalate  (cytoplasm)
   Genes: HK36_RS01520 or WP_020802875.1 or HK36_RS07950 or WP_002920570.1 or WP_002913227.1

3. 2-Hydroxy-6-oxo-6-(2-carboxyphenyl)-hexa-2,4-dienoate hydrolase (HOHDNTH)
   2-Hydroxy-6-oxo-6-(2-carboxyphenyl)-hexa-2,4-dienoate + H2O <=> H+ + 2-Oxopent-4-enoate + Phthalate  (cytoplasm)
   Genes: HK36_RS10840

4. 2-Hydroxy-6-oxo-(2-aminophenyl)-hexa-2,4-dienoate benzoylhydrolase (HOAPHDBH)
   2-Hydroxy-6-oxo-(2-aminophenyl)-hexa-2,4-dienoate + H2O <=> anthranilate + H+ + 2-Oxopent-4-enoate  (cytoplasm)
   Genes: HK36_RS10840

5. 2-Hydroxy-6-oxo-octa-2,4-dienoate acylhydrolase (HOODAH)
   2-Hydroxy-6-oxo-octa-2,4-dienoate + H2O <=> H+ + 2-Oxopent-4-enoate + Propionate  (cytoplasm)
   Genes: HK36_RS10840

6. Cyclohexylamine:oxygen oxidoreductase (deaminating) (CHAOR)
   Cyclohexylamine + H2O + O2 => Cyclohexanone + Hydrogen peroxide + Ammonium  (cytoplasm)
   Genes: HK36_RS18390 or WP_004144357.1

7. (1-Hydroxycyclohexan-1-yl)acetyl-CoA cyclohexanone-lyase (HCHACHL)
   (1-Hydroxycyclohexan-1-yl)acetyl-CoA <=> Acetyl-CoA + Cyclohexanone + H+  (cytoplasm)
   Genes: HK36_RS18675 or WP_020801860.1

8. Chlorobenzene Reductase (CLBR)
   H+ + Monochlorobenzene + NADH + O2 => 3-Chloro-cis-1,2-dihydroxycyclohexa-3,5-diene + NAD+  (cytoplasm)
   Genes: HK36_RS13470

9. cis-3-Chloro-2-propene-1-ol:NAD+ oxidoreductase (CLPOR)
   cis-3-Chloro-2-propene-1-ol + NAD+ <=> cis-3-Chloroallyl aldehyde + H+ + NADH  (cytoplasm)
   Genes: HK36_RS16900 or HK36_RS00310 or HK36_RS23415 or HK36_RS09285 or WP_004151164.1 or WP_020801964.1 or WP_020802314.1 or HK36_RS05295 or WP_004178400.1 or HK36_RS05050 or WP_032447607.1 or WP_020802366.1 or HK36_RS13925 or WP_020802428.1

10. Cephalosporin-C acetylhdrolase (CSPRNAH)
   Cephalosporin C + H2O <=> Acetate + Deacetylcephalosporin C + H+  (cytoplasm)
   Genes: WP_002883417.1

11. 9H-carbazole,NADH:oxygen oxidoreductase (2,3-hydroxylating) (CZLOR)
   Carbazole + H+ + NADH + O2 => 2-Aminobiphenyl-2,3-diol + NAD+  (cytoplasm)
   Genes: HK36_RS13470

12. Dibenzo-p-dioxin Reductase (DBDOR)
   Dibenzo-p-dioxin + NADH + O2 => NAD+ + 2,2,3-Trihydroxydiphenylether  (cytoplasm)
   Genes: HK36_RS13470

13. Malonyl-CoA:3,4-dichloroaniline N-malonyltransferase (DCAMT)
   3,4-Dichloroaniline + Malonyl-CoA <=> N-(3,4-Dichlorophenyl)-malonamate + CoA  (cytoplasm)
   Genes: HK36_RS14080 or WP_020802119.1

14. 1,4-Dichlorobenzene Reductase (DCBR)
   1,4-Dichlorobenzene + H+ + NADH + O2 => 3,6-Dichloro-cis-1,2-dihydroxycyclohexa-3,5-diene + NAD+  (cytoplasm)
   Genes: HK36_RS13470

15. Dichloromethane chloride-lyase (chloride-hydrolysing) (DCMTHCL)
   Dichloromethane + H2O <=> 2 Hydrochloric Acid + formaldehyde  (cytoplasm)
   Genes: WP_002883383.1 or HK36_RS09810 or HK36_RS19950

16. formaldehyde:NAD+ oxidoreductase (mycothiol-formylating) (FALDOR)
   formaldehyde + Mycothiol + NAD+ <=> H+ + NADH + S-Formylmycothiol  (cytoplasm)
   Genes: WP_020802875.1 or HK36_RS07950 or HK36_RS01520 or WP_002913227.1 or WP_002920570.1

17. 5,6-dihydro-5-fluorouracil amidohydrolase (DHFUAH)
   5,6-Dihydro-5-fluorouracil + H2O <=> alpha-Fluoro-beta-ureidopropionic acid + H+  (cytoplasm)
   Genes: HK36_RS10360 or HK36_RS22755 or HK36_RS13150 or HK36_RS0126315 or HK36_RS19670

18. Dibenzofuran Reductase (DNFR)
   Dibenzofuran + H+ + NADH + O2 => NAD+ + 2,2,3-Trihydroxybiphenyl  (cytoplasm)
   Genes: HK36_RS13470

19. 5-deoxy-5-fluorocytidine aminohydrolase (DOFCAH)
   5-Deoxy-5-fluorocytidine + H2O + H+ <=> 5-Deoxy-5-fluorouridine + Ammonium  (cytoplasm)
   Genes: HK36_RS06890

20. 2,5-Dioxopiperazine amidohydrolase (DOPZNAH)
   2,5-Dioxopiperazine + H2O <=> Glycylglycine  (cytoplasm)
   Genes: WP_004176200.1

21. Ethylbenzene Reductase (EBZNR)
   Ethylbenzene + H+ + NADH + O2 => cis-1,2-Dihydro-3-ethylcatechol + NAD+  (cytoplasm)
   Genes: HK36_RS13470

22. Fluorobenzene Reductase: NADPH (FBENR)
   Fluorobenzene + H+ + NADH + O2 => 1-Fluorocyclohexadiene-cis,cis-1,2-diol + NAD+  (cytoplasm)
   Genes: HK36_RS13470

23. Fluorobenzene Reductase: NADH (FBR)
   Fluorobenzene + H+ + NADH + O2 => 4-Fluorocyclohexadiene-cis,cis-1,2-diol + NAD+  (cytoplasm)
   Genes: HK36_RS13470

24. ATP:5-fluorodeoxyuridine 5-phosphotransferase (FDOUPT)
   5-Fluorodeoxyuridine + ATP <=> 5-Fluorodeoxyuridine monophosphate + ADP  (cytoplasm)
   Genes: WP_002915158.1

25. fluoroacetaldehyde:L-threonine aldehydetransferase (FLAALDAT)
   Fluoroacetaldehyde + L-threonine <=> 4-Fluoro-L-threonine + Acetaldehyde  (cytoplasm)
   Genes: WP_004149616.1

26. fluorene,NADH:oxygen oxidoreductase (FOR)
   Diphenylenemethane + H+ + NADH + O2 => Diphenylene carbinol + H2O + NAD+  (cytoplasm)
   Genes: HK36_RS13470

27. ATP:5-fluorouridine 5-phosphotransferase (FUDNPT)
   5-Fluorouridine + ATP <=> 5-Fluorouridine monophosphate + ADP  (cytoplasm)
   Genes: WP_020802704.1 or HK36_RS04195

28. 5-fluorouridine monophosphate:diphosphate phospho-alpha-D-ribosyl-transferase (FUMNPRT)
   5-Fluorouracil + H+ + 5-Phospho-alpha-D-ribose 1-diphosphate <=> 5-Fluorouridine monophosphate + Diphosphate  (cytoplasm)
   Genes: HK36_RS17690 or WP_002913213.1

29. ATP:guanidinoethyyl-methyl-phosphate phosphotransferase (GEMPPT)
   ATP + Guanidinoethyl methyl phosphate <=> ADP + H+ + N-Phosphoguanidinoethyl methyl phosphate  (cytoplasm)
   Genes: HK36_RS24880

30. 4-Hydroxybenzoylformate carboxy-lyase (HBZLFCL)
   4-Hydroxybenzoylformate + H+ <=> 4-Hydroxybenzaldehyde (iJN746) + CO2  (cytoplasm)
   Genes: HK36_RS13480

31. Trichloroethanol:NAD+ Oxidoreductase (HMR_7038), EC 1.1.1.1
   Chloral Hydrate + H+ + NADH => Trichloroethanol + H2O + NAD+  (cytoplasm)
   Genes: WP_020802366.1 or HK36_RS13925 or WP_032447607.1 or WP_020802428.1 or WP_020802314.1 or HK36_RS05295 or HK36_RS05050 or WP_004178400.1 or WP_004151164.1 or WP_020801964.1 or HK36_RS09285 or HK36_RS16900 or HK36_RS00310 or HK36_RS23415

32. 4-Hydroxymethylsalicylaldehyde: NAD+ Oxidoreductase (HMSALDOR)
   2-Hydroxy-4-hydroxymethyl-benzaldehyde + H2O + NAD+ <=> 4-Hydroxymethylsalicylate + 2 H+ + NADH  (cytoplasm)
   Genes: HK36_RS01520 or HK36_RS07950 or WP_020802875.1 or WP_002920570.1 or WP_002913227.1

33. 1-Hydroxy-2-naphthaldehyde: NAD+ Oxidoreductase (HNALDOR)
   1-Hydroxy-2-naphthaldehyde + H2O + NAD+ <=> 1-Hydroxy-2-naphthoate + 2 H+ + NADH  (cytoplasm)
   Genes: HK36_RS01520 or HK36_RS07950 or WP_020802875.1 or WP_002920570.1 or WP_002913227.1

34. 2-hydroxy-6-oxocyclohexane-1-carbonyl-CoA hydrolase (decyclizing) (HOCHCCOAH)
   6-Oxo-2-hydroxycyclohexane-1-carboxyl-CoA + H2O <=> 3-Hydroxypimelyl-CoA + H+  (cytoplasm)
   Genes: WP_009652884.1 or WP_004151123.1 or HK36_RS22480 or HK36_RS22895

35. 6-oxocyclohex-1-ene-1-carbonyl-CoA hydrolase (decyclizing) (OCHCCOAH)
   6-Ketoxycyclohex-1-ene-1-carboxyl-CoA + 2 H2O <=> 3-Hydroxypimelyl-CoA + H+  (cytoplasm)
   Genes: HK36_RS10840

36. 4-hydroxy-5-phenyltetrahydro-1,3-oxazin-2-one:NAD+ oxidoreductase (HPTHOOR)
   4-Hydroxy-5-phenyltetrahydro-1,3-oxazin-2-one + NAD+ <=> 5-Phenyl-1,3-oxazinane-2,4-dione + H+ + NADH  (cytoplasm)
   Genes: HK36_RS13925 or WP_020802366.1 or WP_032447607.1 or WP_020802428.1 or WP_020802314.1 or HK36_RS05295 or HK36_RS05050 or WP_004178400.1 or HK36_RS09285 or HK36_RS16900 or HK36_RS00310 or HK36_RS23415 or WP_004151164.1 or WP_020801964.1

37. 3-Isopropylbut-3-enoyl-CoA thioesterase (IPBET)
   3-Isopropylbut-3-enoyl-CoA + H2O <=> 3-Isopropylbut-3-enoic acid + CoA + 2 H+  (cytoplasm)
   Genes: HK36_RS22895 or WP_004151123.1 or HK36_RS22480 or WP_009652884.1

38. 4-isopropylbenzoate:oxygen 2,3-oxidoreductase (IPBZOR)
   H+ + NADH + O2 + p-Cumate => cis-2,3-Dihydroxy-2,3-dihydro-p-cumate + NAD+  (cytoplasm)
   Genes: HK36_RS13470

39. 4-Isopropenyl-2-oxy-cyclohexanecarboxyl-CoA Hydrolase (IPOCHCCOAH)
   4-Isopropenyl-2-ketocyclohexane-1-carboxyl-CoA + H2O <=> 3-Isopropenylpimelyl-CoA + H+  (cytoplasm)
   Genes: HK36_RS10840

40. 2-Ketocyclohexane-1-carboxyl-CoA Hydrolase (KCHCCOAH)
   2-Oxocyclohexane-1-carbonyl-CoA + H2O <=> 2 H+ + Pimeloyl-CoA  (cytoplasm)
   Genes: HK36_RS22480 or WP_004151123.1 or HK36_RS22895 or WP_009652884.1

41. ATP:5-methyldeoxycytidine-5-phosphate phosphotransferase (MDOCPPT)
   ATP + Deoxy-5-methylcytidylate <=> 5-Methyldeoxycytidine diphosphate + ADP  (cytoplasm)
   Genes: WP_002889306.1

42. 3-Methylsalicylaldehyde: NAD+ Oxidoreductase (MSALDOR)
   H2O + 2-Hydroxy-3-methylbenzaldehyde + NAD+ <=> 3-Methylsalicylate + 2 H+ + NADH  (cytoplasm)
   Genes: WP_002920570.1 or WP_002913227.1 or HK36_RS07950 or WP_020802875.1 or HK36_RS01520

43. narbomycin,reduced ferredoxin:oxygen oxidoreductase (pikromycin-forming) (NMCNRFOR)
   H+ + NADPH + Narbomycin + O2 => H2O + NADP+ + Pikromycin  (cytoplasm)
   Genes: WP_004146953.1

44. 1-Naphthaldehyde: NAD+ Oxidoreductase (NPTHALDOR)
   1-Naphthaldehyde + H2O + NAD+ <=> alpha-Naphthoic acid + 2 H+ + NADH  (cytoplasm)
   Genes: HK36_RS01520 or HK36_RS07950 or WP_020802875.1 or WP_002913227.1 or WP_002920570.1

45. 1-Naphthoate Reductase (NTHTR)
   alpha-Naphthoic acid + H+ + NADH + O2 => cis-1,2-Dihydroxy-1,2-dihydro-8-carboxynaphthalene + NAD+  (cytoplasm)
   Genes: HK36_RS13470

46. 2-Naphthaldehyde: NAD+ Oxidoreductase (NPTHLTOR)
   2-Naphthaldehyde + H2O + NAD+ <=> beta-Naphthoic acid + 2 H+ + NADH  (cytoplasm)
   Genes: HK36_RS07950 or WP_020802875.1 or HK36_RS01520 or WP_002920570.1 or WP_002913227.1

47. 6-Oxo-2-hydroxy-7-(4-chlorophenyl)-3,8,8-trichloroocta-2E,4E,7E-trienoate hydrolase (OHTCOTH)
   6-Oxo-2-hydroxy-7-(4-chlorophenyl)-3,8,8-trichloroocta-2E,4E,7E- trienoate + H2O <=> 2-(4-Chlorophenyl)-3,3-dichloropropenoate + H+ + 2-Hydroxy-3-chloropenta-2,4-dienoate  (cytoplasm)
   Genes: HK36_RS10840

48. o-Toluate Reductase (OTLTR)
   2-Methylbenzoic acid + H+ + NADH + O2 => 1,2-Dihydroxy-6-methylcyclohexa-3,5-dienecarboxylate + NAD+  (cytoplasm)
   Genes: HK36_RS13470

49. Penicillin hydrolase (PCNH)
   H2O + Penicillin <=> H+ + Penicilloic acid  (cytoplasm)
   Genes: HK36_RS13150 or HK36_RS0126315 or HK36_RS19670 or HK36_RS10360 or HK36_RS22755

50. Penicillin G Hydrolase (PNCLNH)
   H2O + Penicillin G => Benzylpenicilloic acid + H+  (cytoplasm)
   Genes: HK36_RS0126315 or HK36_RS13150 or HK36_RS19670 or HK36_RS22755 or HK36_RS10360

51. Paraoxon Hydrolase (POXNH)
   H2O + Paraoxon <=> 4-nitrophenolate + Diethylphosphoric acid + H+  (cytoplasm)
   Genes: HK36_RS07405 or WP_020802520.1

52. Parathion Hydrolase (PTHNH)
   H2O + Parathion <=> 4-nitrophenolate + Diethylthiophosphoric acid + H+  (cytoplasm)
   Genes: HK36_RS07405 or WP_020802520.1

53. 2-phenyl-1,3-propanediol monocarbamate:NAD+ oxidoreductase (PPDMCOR)
   2-Phenyl-1,3-propanediol monocarbamate + NAD+ <=> 3-Carbamoyl-2-phenylpropionaldehyde + H+ + NADH  (cytoplasm)
   Genes: WP_020802314.1 or HK36_RS05295 or HK36_RS05050 or WP_004178400.1 or HK36_RS13925 or WP_020802366.1 or WP_032447607.1 or WP_020802428.1 or HK36_RS16900 or HK36_RS00310 or HK36_RS23415 or HK36_RS09285 or WP_004151164.1 or WP_020801964.1

54. Styrene Reductase (STRNR)
   H+ + NADH + O2 + Styrene => NAD+ + Styrene cis-glycol  (cytoplasm)
   Genes: HK36_RS13470

55. 1,2,4-Trichlorobenzene Reductase (TCLBR)
   H+ + NADH + O2 + Trichlorobenzene A => NAD+ + 3,4,6-Trichloro-cis-1,2-dihydroxycyclohexa-3,5-diene  (cytoplasm)
   Genes: HK36_RS13470

56. trans-3-Chloro-2-propene-1-ol:NAD+ oxidoreductase (TCLPOR)
   NAD+ + trans-3-Chloro-2-propene-1-ol <=> H+ + NADH + trans-3-Chloroallyl aldehyde  (cytoplasm)
   Genes: WP_004178400.1 or HK36_RS05050 or HK36_RS05295 or WP_020802314.1 or WP_020802428.1 or WP_020802366.1 or HK36_RS13925 or WP_032447607.1 or WP_020801964.1 or WP_004151164.1 or HK36_RS00310 or HK36_RS23415 or HK36_RS16900 or HK36_RS09285

57. 6-thioinosine 5-monophosphate:NAD+ oxidoreductase (TIMNPOR)
   6-Thioinosine 5-monophosphate + H2O + NAD+ <=> 6-Thioxanthine 5-monophosphate + H+ + NADH  (cytoplasm)
   Genes: WP_004151980.1

58. toluene-4-sulfonate,NADH:oxygen oxidoreductase (3,4-hydroxylating, sulfite-forming) (TLNSOR)
   NADH + O2 + Toluene-4-sulfonate => 4-Methylcatechol + NAD+ + Sulfite  (cytoplasm)
   Genes: HK36_RS13470

59. Toluate Reductase (TLTR)
   H+ + NADPH + O2 + Toluate => cis-1,2-Dihydroxy-4-methylcyclohexa-3,5-diene-1-carboxylate + NADP+  (cytoplasm)
   Genes: HK36_RS13470

60. ATP:viomycin O-phosphotransferase (VMCNPT)
   ATP + Viomycin <=> ADP + H+ + O-Phosphoviomycin  (cytoplasm)
   Genes: WP_002884819.1 or HK36_RS09485